One subsystem of The Consensus Genome-Scale Metabolic Model of Yeast (hongzhonglu/digital_cell_course), a genome-scale metabolic model of Saccharomyces cerevisiae S288C: 15 reactions and 20 genes.

1. deoxyribokinase, EC 2.7.1.15
   2-deoxy-D-ribose + ATP -> 2-deoxy-D-ribose 5-phosphate + ADP + H+  (cytoplasm)
   Genes: RBK1 [YCR036W]

2. phosphoglucomutase, EC 5.4.2.2
   D-glucose 6-phosphate <-> D-glucose 1-phosphate  (cytoplasm)
   Genes: PGM2 [YMR105C] or PGM1 [YKL127W]
   Evidence: PMID 18042468, 8119301

3. phosphopentomutase, EC 5.4.2.2, 5.4.2.7
   alpha-D-ribose 1-phosphate(2-) <-> ribose-5-phosphate  (cytoplasm)
   Genes: PGM1 [YKL127W] or PGM2 [YMR105C] or PRM15 [YMR278W]

4. phosphoribosylpyrophosphate synthetase, EC 2.7.6.1
   ATP + ribose-5-phosphate -> AMP + H+ + PRPP  (cytoplasm)
   Genes: (PRS1 [YKL181W] and PRS2 [YER099C]) or (PRS1 [YKL181W] and PRS3 [YHL011C]) or (PRS1 [YKL181W] and PRS4 [YBL068W]) or (PRS2 [YER099C] and PRS5 [YOL061W]) or (PRS4 [YBL068W] and PRS5 [YOL061W])
   Evidence: PMID 10212224

5. ribose-5-phosphate isomerase, EC 5.3.1.6
   D-ribulose 5-phosphate <-> ribose-5-phosphate  (cytoplasm)
   Genes: RKI1 [YOR095C]
   Evidence: PMID 9763699

6. transketolase 1, EC 2.2.1.1
   D-xylulose 5-phosphate + ribose-5-phosphate <-> glyceraldehyde 3-phosphate + sedoheptulose 7-phosphate  (cytoplasm)
   Genes: TKL2 [YBR117C] or TKL1 [YPR074C]
   Evidence: PMID 8268320

7. transaldolase, EC 2.2.1.2
   glyceraldehyde 3-phosphate + sedoheptulose 7-phosphate <-> D-erythrose 4-phosphate + D-fructose 6-phosphate  (cytoplasm)
   Genes: NQM1 [YGR043C] or TAL1 [YLR354C]
   Evidence: PMID 8300619

8. transketolase 2, EC 2.2.1.1
   D-erythrose 4-phosphate + D-xylulose 5-phosphate <-> D-fructose 6-phosphate + glyceraldehyde 3-phosphate  (cytoplasm)
   Genes: TKL2 [YBR117C] or TKL1 [YPR074C]

9. ribokinase, EC 2.7.1.15
   ATP + D-ribose -> ADP + H+ + ribose-5-phosphate  (cytoplasm)
   Genes: RBK1 [YCR036W]
   Evidence: PMID 1964349
   Note: KEGG ID curated (PR #220)

10. D-Gluconate:NADP+ 5-oxidoreductase, EC 1.1.1.-, 1.1.1.69
   H+ + NADPH + 5-dehydro-D-gluconate -> NADP(+) + D-gluconate  (cytoplasm)
   Note: added after the Biolog update (PR #149); rhea:23936;5-dehydro-D-gluconate_C Source

11. glucose 6-phosphate dehydrogenase, EC 1.1.1.49
   D-glucose 6-phosphate + NADP(+) -> 6-O-phosphono-D-glucono-1,5-lactone + H+ + NADPH  (cytoplasm)
   Genes: ZWF1 [YNL241C]
   Evidence: PMID 2269430

12. 6-phosphogluconolactonase, EC 3.1.1.31
   6-O-phosphono-D-glucono-1,5-lactone + H2O -> 6-phospho-D-gluconate + H+  (cytoplasm)
   Genes: SOL4 [YGR248W] or SOL3 [YHR163W]
   Evidence: PMID 14454532

13. phosphogluconate dehydrogenase, EC 1.1.1.44
   6-phospho-D-gluconate + NADP(+) -> CO2 + D-ribulose 5-phosphate + NADPH  (cytoplasm)
   Genes: GND2 [YGR256W] or GND1 [YHR183W]
   Evidence: PMID 24626

14. ribulose 5-phosphate 3-epimerase, EC 5.1.3.1
   D-ribulose 5-phosphate <-> D-xylulose 5-phosphate  (cytoplasm)
   Genes: RPE1 [YJL121C]
   Evidence: PMID 9032985

15. 6-phosphogluconate phosphatase, EC 3.1.3.-, 3.1.3.2, 3.1.3.29
   6-phospho-D-gluconate + H2O -> phosphate + D-gluconate  (cytoplasm)
   Note: metabolites observed in metabolomics data (PR #156) | model.S(610,3928) curated (PR #222)

Genes: SOL4, SOL3, RBK1, ZWF1, PGM2, PGM1, GND2, GND1, PRM15, PRS1, PRS2, PRS3, PRS4, PRS5, RKI1, RPE1, NQM1, TAL1, TKL2, TKL1

Subsystem: Pentose phosphate pathway